One subsystem of AGORA2 Staphylococcus aureus M1255, a genome-scale metabolic model of Staphylococcus aureus M1255, version 2.01: 5 reactions and 4 genes.

- ATP + H+ + Propionate -> Propinol adenylate + Diphosphate in the cytosol. Propanoate:CoA ligase (AMP-forming) irreversible, encoded by U7G_RS12420.
- Propinol adenylate + CoA <-> AMP + H+ + Propanoyl-CoA in the cytosol. Propinol Adenylate:Coa Ligase (AMP-Forming) Ec:6.2.1.17 Ec:6.2.1.1, encoded by U7G_RS12420.
- ATP + D-glycerate -> 3-Phospho-D-glycerate + ADP + H+ in the cytosol. ATP:(R)-Glycerate 3-Phosphotransferase Ec:2.7.1.31, encoded by U7G_RS06690 or U7G_RS16205.
- Isocitrate + NADP+ <-> oxalatosuccinate(3-) + H+ + NADPH in the cytosol. Isocitrate:NADP+ Oxidoreductase (Decarboxylating) Ec:1.1.1.42, encoded by U7G_RS12205.
- oxalatosuccinate(3-) + H+ -> 2-Oxoglutarate + CO2 in the cytosol. Oxalosuccinate:NADP+ Oxidoreductase (Decarboxylating) Ec:1.1.1.42, encoded by U7G_RS12205.

Genes: U7G_RS12205, U7G_RS12420, U7G_RS06690, U7G_RS16205

Subsystem: Unassigned